Rectum.out.p_ctg.gfa.seq.fa.len.circular.fa.179 (ParkinsonLab/ChickenGIT_modeling): L-lysine degradation V
Organism: an organism or community that the file does not name
3 reactions and 1 gene.

reaction | equation | compartment | EC | gene rule | PMID
rxn02224_c0: L-2-Aminoadipate-6-semialdehyde:NAD(P)+ 6-oxidoreductase | PPi + alpha-Aminoadipoyl-C6-AMP => ATP + L-2-Aminoadipate | cytosol | 1.2.1.31 | Rectum_out_p_ctg_gfa_seq_fa_len_circular_771443_775516 | -
rxn02226_c0: L-2-Aminoadipate-6-semialdehyde:NAD+ 6-oxidoreductase | H2O + NAD + 2-Aminoadipate 6-semialdehyde <=> 2 H+ + NADH + L-2-Aminoadipate | cytosol | 1.2.1.31 | Rectum_out_p_ctg_gfa_seq_fa_len_circular_771443_775516 | -
rxn02227_c0: L-2-Aminoadipate-6-semialdehyde:NADP+ 6-oxidoreductase | H2O + NADP + 2-Aminoadipate 6-semialdehyde <=> 2 H+ + NADPH + L-2-Aminoadipate | cytosol | 1.2.1.31 | Rectum_out_p_ctg_gfa_seq_fa_len_circular_771443_775516 | -